Pentose phosphate pathway in an organism or community that the file does not name
Subsystem of NT5045 (franciscozorrilla/melanie_screen_GEMs), a genome-scale metabolic model of an organism or community that the file does not name. It holds 12 reactions and 7 genes.
The model file names no subsystems; reactions are grouped by the subsystem or pathway that their identifiers have in BiGG, VMH, KEGG or MetaCyc, so a group may be only a fragment of its pathway.

reaction | equation | compartment | EC | gene rule | PMID
G6PDH2r: Glucose 6-phosphate dehydrogenase | D-Glucose 6-phosphate + NADP+ <-> 6-phospho-D-glucono-1,5-lactone + H+ + NADPH | cytosol | 1.1.1.49 | - | -
G6PI: Glucose 6 phosphate isomerase | D-Glucose 6-phosphate <-> Beta D glucose 6 phosphate | cytosol | 5.3.1.9 | NZ_NNSR01000025_1_14 | -
G6PBDH: Beta-D-Glucose-6-phosphate NADP+ 1-oxoreductase | NADP+ + Beta D glucose 6 phosphate -> 6-phospho-D-glucono-1,5-lactone + H+ + NADPH | cytosol | 1.1.1.49 | - | -
GND: Phosphogluconate dehydrogenase | 6-Phospho-D-gluconate + NADP+ -> CO2 + NADPH + D-Ribulose 5-phosphate | cytosol | 1.1.1.44 | - | -
RPE: Ribulose 5-phosphate 3-epimerase | D-Ribulose 5-phosphate <-> D-Xylulose 5-phosphate | cytosol | 5.1.3.1 | NZ_NNSR01000073_1_43 | -
TKT1: Transketolase | Alpha-D-Ribose 5-phosphate + D-Xylulose 5-phosphate <-> Glyceraldehyde 3-phosphate + Sedoheptulose 7-phosphate | cytosol | 2.2.1.1 | NZ_NNSR01000041_1_9 or (NZ_NNSR01000041_1_8 and NZ_NNSR01000041_1_9) | -
TALA: Transaldolase | Glyceraldehyde 3-phosphate + Sedoheptulose 7-phosphate <-> D-Erythrose 4-phosphate + D-Fructose 6-phosphate | cytosol | 2.2.1.2 | - | -
FBA3: Sedoheptulose 1,7-bisphosphate D-glyceraldehyde-3-phosphate-lyase | Sedoheptulose 1,7-bisphosphate <-> Dihydroxyacetone phosphate + D-Erythrose 4-phosphate | cytosol | 4.1.2.13 | - | -
TKT2: Transketolase | D-Erythrose 4-phosphate + D-Xylulose 5-phosphate <-> D-Fructose 6-phosphate + Glyceraldehyde 3-phosphate | cytosol | 2.2.1.1 | NZ_NNSR01000041_1_9 or (NZ_NNSR01000041_1_8 and NZ_NNSR01000041_1_9) | -
PFK_3: Phosphofructokinase (s7p) | ATP + Sedoheptulose 7-phosphate -> ADP + H+ + Sedoheptulose 1,7-bisphosphate | cytosol | 2.7.1.11 | NZ_NNSR01000026_1_26 or NZ_NNSR01000073_1_68 | -
SBP: Sedoheptulose-bisphosphatase | H2O + Sedoheptulose 1,7-bisphosphate -> Phosphate + Sedoheptulose 7-phosphate | cytosol | 3.1.3.37 | - | -
RPI: Ribose-5-phosphate isomerase | Alpha-D-Ribose 5-phosphate <-> D-Ribulose 5-phosphate | cytosol | 5.3.1.6 | NZ_NNSR01000026_1_77 | -